Lipopolysaccharide biosynthesis in an organism or community that the file does not name
Subsystem of Oscillatoria_nigro-viridis_PCC_7112_net_KBase_model (jackmeersman/ComputationalBiologyResearch), a genome-scale metabolic model of an organism or community that the file does not name. It holds 16 reactions and 9 genes.
The model file names no subsystems; reactions are grouped by the subsystem or pathway that their identifiers have in BiGG, VMH, KEGG or MetaCyc, so a group may be only a fragment of its pathway.

reaction | equation | compartment | EC | gene rule | PMID
CTP:3-deoxy-D-manno-octulosonate cytidylyltransferase | CTP + KDO → PPi + H+ + CMP-KDO | cytosol_0 | 2.7.7.38 | ((kb|g.26006.CDS.5782)) or ((kb|g.26006.CDS.665)) | -
CMP 3 deoxy D manno oct 2 ulosonate lipid IVA 3 deoxy D manno oct 2 ulosonate transferase | Lipid IV(A) + CMP-KDO → H+ + CMP + KDO-lipid IV(A) | cytosol_0 | 2.4.99.12 | unknown gene | -
CMP 3 deoxy D manno oct 2 ulosonate KDO lipid IVA 3 deoxy D manno oct 2 ulosonate transferase | KDO-lipid IV(A) + CMP-KDO → CMP + kdo2-lipid iva + H+ | cytosol_0 | 2.4.99.13 | unknown gene | -
Endotoxin Synthesis (lauroyl transferase) | kdo2-lipid iva + Dodecanoyl-ACP → Lauroyl-KDO2-lipid IV(A) + ACP | cytosol_0 | 2.3.1.-, 2.3.1.241 | kb|g.26006.CDS.4139 | -
Endotoxin Synthesis (myristoyl transferase) | Lauroyl-KDO2-lipid IV(A) + Myristoyl-ACP → kdo2-lipid a + ACP | cytosol_0 | 2.3.1.- | unknown gene | -
3 Hydroxytetradecanoly acyl carrier protein UDP N acetyl glucosamine 3 O 3 hydroxytetradecanoyltransferase | UDP-N-acetylglucosamine + H+ + HMA → UDP-3-O-(beta-hydroxymyristoyl)-N-acetylglucosamine + ACP | cytosol_0 | 2.3.1.129 | kb|g.26006.CDS.5708 | -
UDP 3 O 3R 3 hydroxymyristoyl N acetylglucosamine amidohydrolase | H2O + UDP-3-O-(beta-hydroxymyristoyl)-N-acetylglucosamine ⇌ Acetate + UDP-3-O-(beta-hydroxymyristoyl)-D-glucosamine | cytosol_0 | 3.5.1.108 | kb|g.26006.CDS.5777 | -
3R 3 hydroxymyristoyl acyl carrier protein UDP 3 O 3R 3 hydroxymyristoyl alpha D glucosamine N acetyltransferase | UDP-3-O-(beta-hydroxymyristoyl)-D-glucosamine + HMA → UDP-2,3-bis(3-hydroxytetradecanoyl)glucosamine + ACP | cytosol_0 | 2.3.1.191 | kb|g.26006.CDS.6511 | -
UDP 2 3 bis3 hydroxytetradecanoylglucosamine 2 3 bis 3 hydroxytetradecanoyl alpha D glucosaminyl 1 phosphate 2 3 bis3 hydroxytetradecanoyl glucosaminyltransferase | UDP-2,3-bis(3-hydroxytetradecanoyl)glucosamine + Lipid X ⇌ UDP + Lipid A disaccharide | cytosol_0 | 2.4.1.182 | kb|g.26006.CDS.5683 or kb|g.26006.CDS.5860 | -
ATP 2 3 2 3 tetrakis3 hydroxytetradecanoyl D glucosaminyl beta D 1 6 glucosaminyl alpha phosphate 4 O phosphotransferase | ATP + Lipid A disaccharide → H+ + Lipid IV(A) + ADP | cytosol_0 | 2.7.1.130 | unknown gene | -
UDP 2 3 bis3R 3 hydroxymyristoyl alpha D glucosamine 2 3 bis3R 3 hydroxymyristoyl beta D glucosaminyl 1 phosphate phosphohydrolase | H2O + UDP-2,3-bis(3-hydroxytetradecanoyl)glucosamine → UMP + 2 H+ + Lipid X | cytosol_0 | 3.6.1.54 | unknown gene | -
D glycero beta D manno heptose 7 phosphate aldose ketose isomerase | Sedoheptulose7-phosphate → D-Glycero-D-manno-heptose7-phosphate | cytosol_0 | 5.3.1.28 | unknown gene | -
ATP D glycero beta D manno heptose 7 phosphate 1 phosphotransferase | ATP + D-Glycero-D-manno-heptose7-phosphate → D-Glycero-D-manno-heptose1-7-bisphosphate + ADP + H+ | cytosol_0 | 2.7.1.167 | unknown gene | -
D glycero beta D manno heptose 1 7 bisphosphate 7 phosphohydrolase | H2O + D-Glycero-D-manno-heptose1-7-bisphosphate → Phosphate + D-Glycero-D-manno-heptose1-phosphate | cytosol_0 | 3.1.3.82 | kb|g.26006.CDS.5890 | -
ATP D glycero beta D manno heptose 1 phosphate adenylyltransferase | ATP + D-Glycero-D-manno-heptose1-phosphate → PPi + ADP-D-glycero-D-manno-heptose | cytosol_0 | 2.7.7.70 | unknown gene | -
ADP-D-glycero-D-manno-heptose 6-epimerase | ADP-D-glycero-D-manno-heptose → ADP-L-glycero-D-manno-heptose | cytosol_0 | 5.1.3.20 | unknown gene | -